Benzoate degradation in [Acinetobacter] sp. N54.MGS-139 / Proteobacteria bacterium CAG:139 (metagenomic species pangenome msp_0202)
Subsystem of Gut microbiome atlas model msp_0202, a genome-scale metabolic model of [Acinetobacter] sp. N54.MGS-139 / Proteobacteria bacterium CAG:139 (metagenomic species pangenome msp_0202). It holds 6 reactions.
The model file names no subsystems; reactions are grouped by the subsystem or pathway that their identifiers have in BiGG, VMH, KEGG or MetaCyc, so a group may be only a fragment of its pathway.

reaction | equation | compartment | EC | gene rule | PMID
4-Hydroxy-4-carboxymethyl-2-oxoglutarate pyruvate-lyase | 4-Carboxy-4-hydroxy-2-oxoadipate -> Pyruvate + Oxaloacetate | cytosol | 4.1.3.17 | - | -
4-Hydroxy-4-methyl-2-oxoglutarate pyruvate-lyase | 2 Pyruvate -> Parapyruvate | cytosol | 4.1.3.17 | - | -
4-hydroxybenzoate,NADPH:oxygen oxidoreductase (1-hydroxylating, | NADPH + O2 + 2 H+ + 4-Hydroxybenzoate -> H2O + NADP + CO2 + Quinol | cytosol | 1.14.13.64 | - | -
Glutaconyl-1-CoA carboxy-lyase | H+ + Glutaconyl-1-CoA -> CO2 + Crotonyl-CoA | cytosol | 4.1.1.70 | - | -
4-Carboxymuconolactone carboxy-lyase | H+ + 4-Carboxymuconolactone <-> CO2 + 3-oxoadipate-enol-lactone | cytosol | 4.1.1.44 | - | -
4-Carboxymethylbut-3-en-4-olide enol-lactonohydrolase | H2O + 3-oxoadipate-enol-lactone -> H+ + 3-Oxoadipate | cytosol | 3.1.1.24 | - | -